A KEGG organism pathway
Organism: Halopseudomonas phragmitis (Prokaryotes > Bacteria > other Gammaproteobacteria > Halopseudomonas)
Projected from a reference pathway through KEGG orthologs, so not all of it need apply to this organism.
Only part of this genome's gene assignments is listed here.

Reaction sequence 1 (genes listed for only part of it):
Step 1: D-Fructose 6-phosphate => D-Glucosamine 6-phosphate. Reaction R00768.
Step 2: D-Glucosamine 6-phosphate => alpha-D-Glucosamine 1-phosphate. Reaction R02060.
Step 3: alpha-D-Glucosamine 1-phosphate => N-Acetyl-alpha-D-glucosamine 1-phosphate. Acetyl-CoA + alpha-D-Glucosamine 1-phosphate <=> CoA + N-Acetyl-alpha-D-glucosamine 1-phosphate (R05332, EC 2.3.1.157). Catalysed by bifunctional UDP-N-acetylglucosamine pyrophosphorylase / glucosamine-1-phosphate N-acetyltransferase: BVH74_04815.
Step 4: N-Acetyl-alpha-D-glucosamine 1-phosphate => UDP-N-acetyl-alpha-D-glucosamine. UTP + N-Acetyl-alpha-D-glucosamine 1-phosphate <=> Diphosphate + UDP-N-acetyl-alpha-D-glucosamine (R00416, EC 2.7.7.23). Catalysed by bifunctional UDP-N-acetylglucosamine pyrophosphorylase / glucosamine-1-phosphate N-acetyltransferase: BVH74_04815.

Reaction sequence 2 (genes listed for only part of it):
Step 1: 1,6-Anhydro-N-acetyl-beta-muramate => N-Acetylmuramic acid 6-phosphate. ATP + 1,6-Anhydro-N-acetyl-beta-muramate + H2O <=> ADP + N-Acetylmuramic acid 6-phosphate (R12755, EC 2.7.1.170). Catalysed by anhydro-N-acetylmuramic acid kinase: BVH74_02920.
Step 2: N-Acetylmuramic acid 6-phosphate => N-Acetylmuramate. Reaction R11785.
Step 3: N-Acetylmuramate => N-Acetylmuramic acid alpha-1-phosphate. Reaction R11024.
Step 4: N-Acetylmuramic acid alpha-1-phosphate => UDP-N-acetylmuramate. N-Acetylmuramic acid alpha-1-phosphate + UTP <=> UDP-N-acetylmuramate + Diphosphate (R11025, EC 2.7.7.99). Catalysed by N-acetyl-alpha-D-muramate 1-phosphate uridylyltransferase: BVH74_06935.

Further reactions:
  CDP-4-dehydro-6-deoxy-D-glucose => CDP-4-dehydro-3,6-dideoxy-D-glucose. CDP-4-dehydro-3,6-dideoxy-D-glucose + NAD+ + H2O <=> CDP-4-dehydro-6-deoxy-D-glucose + NADH + H+ (R03391, EC 1.17.1.1). Catalysed by CDP-4-dehydro-6-deoxyglucose reductase, E3: BVH74_06365.
  CDP-4-dehydro-6-deoxy-D-glucose => CDP-4-dehydro-3,6-dideoxy-D-glucose. CDP-4-dehydro-3,6-dideoxy-D-glucose + NADP+ + H2O <=> CDP-4-dehydro-6-deoxy-D-glucose + NADPH + H+ (R03392, EC 1.17.1.1). Catalysed by CDP-4-dehydro-6-deoxyglucose reductase, E3: BVH74_06365.
  D-Mannose 6-phosphate <=> D-Mannose 1-phosphate (R01818, EC 5.4.2.8). Catalysed by phosphomannomutase / phosphoglucomutase: BVH74_05315.
  alpha-D-Glucose 6-phosphate => D-Glucose 1-phosphate. D-Glucose 1-phosphate <=> alpha-D-Glucose 6-phosphate (R00959, EC 5.4.2.2). Catalysed by phosphomannomutase / phosphoglucomutase: BVH74_05315.
  UDP-glucose <=> UDP-alpha-D-galactose (R00291, EC 5.1.3.2). Catalysed by UDP-glucose 4-epimerase: BVH74_03960, BVH74_11275.

This pathway is Biosynthesis of nucleotide sugars - Halopseudomonas phragmitis.
KEGG pathway ppha01250
Class: Pathway map

Modules complete in this genome:
  UDP-GlcNAc biosynthesis, prokaryotes, Fru-6P => UDP-GlcNAc (M00909)
  UDP-MurNAc biosynthesis, Fru-6P => UDP-MurNAc (M00995)
  UDP-MurNAc biosynthesis, anhMurNAc => UDP-MurNAc (M00996)
  GDP-Man biosynthesis, Fru-6P => GDP-Man (M01000)
